# Cardiolipin Biosynthesis CL(i-14:0/i-15:0/a-25:0/i-19:0) (SMP0062722, PW063677)

Organism: Homo sapiens
Category: Disease

## Description
Cardiolipin (CL) is an important component of the inner mitochondrial membrane where it constitutes about 20% of the total lipid composition. It is essential for the optimal function of numerous enzymes that are involved in mitochondrial energy metabolism. (Wikipedia) Cardiolipin biosynthesis occurs mainly in the mitochondria, but there also exists an alternative synthesis route for CDP-diacylglycerol that takes place in the endoplasmic reticulum. This second route may supplement this pathway. All membrane-localized enzymes are coloured dark green in the image. First, dihydroxyacetone phosphate (or glycerone phosphate) from glycolysis is used by the cytosolic enzyme glycerol-3-phosphate dehydrogenase [NAD(+)] to synthesize sn-glycerol 3-phosphate. Second, the mitochondrial outer membrane enzyme glycerol-3-phosphate acyltransferase esterifies an acyl-group to the sn-1 position of sn-glycerol 3-phosphate to form 1-acyl-sn-glycerol 3-phosphate (lysophosphatidic acid or LPA). Third, the enzyme 1-acyl-sn-glycerol-3-phosphate acyltransferase converts LPA into phosphatidic acid (PA or 1,2-diacyl-sn-glycerol 3-phosphate) by esterifying an acyl-group to the sn-2 position of the glycerol backbone. PA is then transferred to the inner mitochondrial membrane to continue cardiolipin synthesis. Fourth, magnesium-dependent phosphatidate cytidylyltransferase catalyzes the conversion of PA into CDP-diacylglycerol. Fifth, CDP-diacylglycerol--glycerol-3-phosphate 3-phosphatidyltransferase synthesizes phosphatidylglycerophosphate (PGP). Sixth, phosphatidylglycerophosphatase and protein-tyrosine phosphatase dephosphorylates PGP to form phosphatidylglycerol (PG). Last, cardiolipin synthase catalyzes the synthesis of cardiolipin by transferring a phosphatidyl group from a second CDP-diacylglycerol to PG. It requires a divalent metal cation cofactor. Newly synthesized cardiolipins undergo remodeling, a process carried out by the enzyme tafazzin. A mutated tafazzin gene disrupts this post-synthetic remodeling and causes Barth syndrome (BTHS), an X-linked human disease (PMID: 16973164). BTHS patients seem to lack acyl specificity and consequently, many potential cardiolipin species can exist (PMID: 16226238).

## Steps
1. NADH + Dihydroxyacetone phosphate + Hydrogen Ion => NAD + Glycerol 3-phosphate; catalyst: Glycerol-3-phosphate dehydrogenase [NAD(+)], cytoplasmic (GPD1)
2. Isotetradecanoyl-CoA + Glycerol 3-phosphate => Coenzyme A + LPA(i-14:0/0:0); catalyst: Glycerol-3-phosphate acyltransferase 1, mitochondrial (GPAM)
3. LPA(i-14:0/0:0) + Isopentadecanoyl-CoA => Coenzyme A + PA(i-14:0/i-15:0); catalyst: 1-acyl-sn-glycerol-3-phosphate acyltransferase epsilon (AGPAT5)
4. Cytidine triphosphate + PA(i-14:0/i-15:0) => CDP-DG(i-14:0/i-15:0) + Pyrophosphate; catalyst: Phosphatidate cytidylyltransferase 2 (CDS2); EC 2.7.7.41
5. CDP-DG(i-14:0/i-15:0) + Glycerol 3-phosphate => PGP(i-14:0/i-15:0) + Cytidine monophosphate; catalyst: CDP-diacylglycerol--glycerol-3-phosphate 3-phosphatidyltransferase, mitochondrial (PGS1); EC 2.7.8.5
6. PGP(i-14:0/i-15:0) + Water => PG(i-14:0/i-15:0) + Phosphate; catalyst: Phosphatidylglycerophosphatase and protein-tyrosine phosphatase 1 (PTPMT1)
7. PG(i-14:0/i-15:0) + CDP-DG(a-25:0/i-19:0) => Cytidine monophosphate + CL(i-14:0/i-15:0/a-25:0/i-19:0); catalyst: Cardiolipin synthase (CRLS1)

## Linked pathways
Glycolysis via Dihydroxyacetone phosphate

## Proteins
Phosphatidate cytidylyltransferase 2 (CDS2, O95674); Cardiolipin synthase (CRLS1, Q9UJA2); CDP-diacylglycerol--glycerol-3-phosphate 3-phosphatidyltransferase, mitochondrial (PGS1, Q32NB8); Glycerol-3-phosphate acyltransferase 1, mitochondrial (GPAM, Q9HCL2); Glycerol-3-phosphate dehydrogenase [NAD(+)], cytoplasmic (GPD1, P21695); Phosphatidylglycerophosphatase and protein-tyrosine phosphatase 1 (PTPMT1, Q8WUK0); 1-acyl-sn-glycerol-3-phosphate acyltransferase epsilon (AGPAT5, Q9NUQ2)

## Metabolites
CDP-DG(a-25:0/i-19:0); CDP-DG(i-14:0/i-15:0); CL(i-14:0/i-15:0/a-25:0/i-19:0); Coenzyme A; Cytidine monophosphate; Cytidine triphosphate; Dihydroxyacetone phosphate; Glycerol 3-phosphate; Hydrogen Ion; Isopentadecanoyl-CoA; Isotetradecanoyl-CoA; LPA(i-14:0/0:0); NAD; NADH; PA(i-14:0/i-15:0); PG(i-14:0/i-15:0); PGP(i-14:0/i-15:0); Phosphate; Pyrophosphate; Water

## References
PMID 16678169, PMID 21173190, PMID 22409430, PMID 18238778, PMID 16460752, PMID 24549054, PMID 7772607, PMID 14702039, PMID 17974005